A KEGG organism pathway
Organism: Azospirillum thermophilum (Prokaryotes > Bacteria > Alphaproteobacteria > Azospirillum) (part 1 of 8)
The steps and any description are KEGG's general ones. This genome's genes are matched to them by orthology.

Reaction sequence 1:
1. Acetyl-[acyl-carrier protein] + Malonyl-[acyl-carrier protein] <=> Acetoacetyl-[acp]. Acetyl-[acyl-carrier protein] + Malonyl-[acyl-carrier protein] <=> Acetoacetyl-[acp] + CO2 + Acyl-carrier protein (R04355, EC 2.3.1.179, 2.3.1.41). Catalysed by 3-oxoacyl-[acyl-carrier-protein] synthase I: DEW08_08435; 3-oxoacyl-[acyl-carrier-protein] synthase II: fabF (DEW08_07505), fabF (DEW08_13765).
2. Acetoacetyl-[acp] <=> (3R)-3-Hydroxybutanoyl-[acyl-carrier protein]. (3R)-3-Hydroxybutanoyl-[acyl-carrier protein] + NADP+ <=> Acetoacetyl-[acp] + NADPH + H+ (R04533, EC 1.1.1.100). Catalysed by 3-oxoacyl-[acyl-carrier protein] reductase: DEW08_00615, DEW08_04315, DEW08_08445, DEW08_12345, DEW08_13775, DEW08_23230, DEW08_25405, DEW08_26325, DEW08_29960.
3. (3R)-3-Hydroxybutanoyl-[acyl-carrier protein] <=> But-2-enoyl-[acyl-carrier protein]. (3R)-3-Hydroxybutanoyl-[acyl-carrier protein] <=> But-2-enoyl-[acyl-carrier protein] + H2O (R04428, EC 4.2.1.59). Catalysed by 3-hydroxyacyl-[acyl-carrier-protein] dehydratase: fabZ (DEW08_05910).
4. But-2-enoyl-[acyl-carrier protein] <=> Butyryl-[acp]. Butyryl-[acp] + NAD+ <=> But-2-enoyl-[acyl-carrier protein] + NADH + H+ (R04429, EC 1.3.1.9). Catalysed by enoyl-[acyl-carrier protein] reductase I: DEW08_05195, DEW08_11865; enoyl-[acyl-carrier protein] reductase II: DEW08_08065. Alternatively: Butyryl-[acp] + NADP+ <=> But-2-enoyl-[acyl-carrier protein] + NADPH + H+ (R04430, EC 1.3.1.10). Catalysed by enoyl-[acyl-carrier protein] reductase I: DEW08_05195, DEW08_11865.
5. Butyryl-[acp] + Malonyl-[acyl-carrier protein] <=> 3-Oxohexanoyl-[acp]. Butyryl-[acp] + Malonyl-[acyl-carrier protein] <=> 3-Oxohexanoyl-[acp] + CO2 + Acyl-carrier protein (R04952, EC 2.3.1.179, 2.3.1.41). Catalysed by 3-oxoacyl-[acyl-carrier-protein] synthase I: DEW08_08435; 3-oxoacyl-[acyl-carrier-protein] synthase II: fabF.
6. 3-Oxohexanoyl-[acp] <=> (3R)-3-Hydroxyhexanoyl-[acyl-carrier protein]. (3R)-3-Hydroxyhexanoyl-[acyl-carrier protein] + NADP+ <=> 3-Oxohexanoyl-[acp] + NADPH + H+ (R04953, EC 1.1.1.100). Catalysed by 3-oxoacyl-[acyl-carrier protein] reductase: DEW08_00615, DEW08_04315, DEW08_08445, DEW08_12345, DEW08_13775, DEW08_23230, DEW08_25405, DEW08_26325, DEW08_29960.
7. (3R)-3-Hydroxyhexanoyl-[acyl-carrier protein] <=> trans-Hex-2-enoyl-[acp]. (3R)-3-Hydroxyhexanoyl-[acyl-carrier protein] <=> trans-Hex-2-enoyl-[acp] + H2O (R04954, EC 4.2.1.59). Catalysed by 3-hydroxyacyl-[acyl-carrier-protein] dehydratase: fabZ.
8. trans-Hex-2-enoyl-[acp] <=> Hexanoyl-[acp]. Hexanoyl-[acp] + NAD+ <=> trans-Hex-2-enoyl-[acp] + NADH + H+ (R04955, EC 1.3.1.9). Catalysed by enoyl-[acyl-carrier protein] reductase I: DEW08_05195, DEW08_11865; enoyl-[acyl-carrier protein] reductase II: DEW08_08065. Alternatively: Hexanoyl-[acp] + NADP+ <=> trans-Hex-2-enoyl-[acp] + NADPH + H+ (R04956, EC 1.3.1.10). Catalysed by enoyl-[acyl-carrier protein] reductase I: DEW08_05195, DEW08_11865.
9. Hexanoyl-[acp] + Malonyl-[acyl-carrier protein] <=> 3-Oxooctanoyl-[acp]. Hexanoyl-[acp] + Malonyl-[acyl-carrier protein] <=> 3-Oxooctanoyl-[acp] + CO2 + Acyl-carrier protein (R04957, EC 2.3.1.179, 2.3.1.41). Catalysed by 3-oxoacyl-[acyl-carrier-protein] synthase I: DEW08_08435; 3-oxoacyl-[acyl-carrier-protein] synthase II: fabF.
10. 3-Oxooctanoyl-[acp] <=> (3R)-3-Hydroxyoctanoyl-[acyl-carrier protein]. (3R)-3-Hydroxyoctanoyl-[acyl-carrier protein] + NADP+ <=> 3-Oxooctanoyl-[acp] + NADPH + H+ (R04536, EC 1.1.1.100). Catalysed by 3-oxoacyl-[acyl-carrier protein] reductase: DEW08_00615, DEW08_04315, DEW08_08445, DEW08_12345, DEW08_13775, DEW08_23230, DEW08_25405, DEW08_26325, DEW08_29960.
11. (3R)-3-Hydroxyoctanoyl-[acyl-carrier protein] <=> trans-Oct-2-enoyl-[acp]. (3R)-3-Hydroxyoctanoyl-[acyl-carrier protein] <=> trans-Oct-2-enoyl-[acp] + H2O (R04537, EC 4.2.1.59). Catalysed by 3-hydroxyacyl-[acyl-carrier-protein] dehydratase: fabZ.
12. trans-Oct-2-enoyl-[acp] <=> Octanoyl-[acp]. Octanoyl-[acp] + NAD+ <=> trans-Oct-2-enoyl-[acp] + NADH + H+ (R04958, EC 1.3.1.9). Catalysed by enoyl-[acyl-carrier protein] reductase I: DEW08_05195, DEW08_11865; enoyl-[acyl-carrier protein] reductase II: DEW08_08065. Alternatively: Octanoyl-[acp] + NADP+ <=> trans-Oct-2-enoyl-[acp] + NADPH + H+ (R04959, EC 1.3.1.10). Catalysed by enoyl-[acyl-carrier protein] reductase I: DEW08_05195, DEW08_11865.
13. Octanoyl-[acp] + Malonyl-[acyl-carrier protein] <=> 3-Oxodecanoyl-[acp]. Octanoyl-[acp] + Malonyl-[acyl-carrier protein] <=> 3-Oxodecanoyl-[acp] + CO2 + Acyl-carrier protein (R04960, EC 2.3.1.179, 2.3.1.41). Catalysed by 3-oxoacyl-[acyl-carrier-protein] synthase I: DEW08_08435; 3-oxoacyl-[acyl-carrier-protein] synthase II: fabF.
14. 3-Oxodecanoyl-[acp] <=> (3R)-3-Hydroxydecanoyl-[acyl-carrier protein]. (3R)-3-Hydroxydecanoyl-[acyl-carrier protein] + NADP+ <=> 3-Oxodecanoyl-[acp] + NADPH (R04534, EC 1.1.1.100). Catalysed by 3-oxoacyl-[acyl-carrier protein] reductase: DEW08_00615, DEW08_04315, DEW08_08445, DEW08_12345, DEW08_13775, DEW08_23230, DEW08_25405, DEW08_26325, DEW08_29960.
15. (3R)-3-Hydroxydecanoyl-[acyl-carrier protein] <=> trans-Dec-2-enoyl-[acp]. (3R)-3-Hydroxydecanoyl-[acyl-carrier protein] <=> trans-Dec-2-enoyl-[acp] + H2O (R04535, EC 4.2.1.59). Catalysed by 3-hydroxyacyl-[acyl-carrier-protein] dehydratase: fabZ.
16. trans-Dec-2-enoyl-[acp] <=> Decanoyl-[acp]. Decanoyl-[acp] + NAD+ <=> trans-Dec-2-enoyl-[acp] + NADH + H+ (R04961, EC 1.3.1.9). Catalysed by enoyl-[acyl-carrier protein] reductase I: DEW08_05195, DEW08_11865; enoyl-[acyl-carrier protein] reductase II: DEW08_08065. Alternatively: Decanoyl-[acp] + NADP+ <=> trans-Dec-2-enoyl-[acp] + NADPH + H+ (R04962, EC 1.3.1.10). Catalysed by enoyl-[acyl-carrier protein] reductase I: DEW08_05195, DEW08_11865.
17. Decanoyl-[acp] + Malonyl-[acyl-carrier protein] <=> 3-Oxododecanoyl-[acp]. Decanoyl-[acp] + Malonyl-[acyl-carrier protein] <=> 3-Oxododecanoyl-[acp] + CO2 + Acyl-carrier protein (R04963, EC 2.3.1.179, 2.3.1.41). Catalysed by 3-oxoacyl-[acyl-carrier-protein] synthase I: DEW08_08435; 3-oxoacyl-[acyl-carrier-protein] synthase II: fabF.
18. 3-Oxododecanoyl-[acp] <=> (3R)-3-Hydroxydodecanoyl-[acyl-carrier protein]. (3R)-3-Hydroxydodecanoyl-[acyl-carrier protein] + NADP+ <=> 3-Oxododecanoyl-[acp] + NADPH + H+ (R04964, EC 1.1.1.100). Catalysed by 3-oxoacyl-[acyl-carrier protein] reductase: DEW08_00615, DEW08_04315, DEW08_08445, DEW08_12345, DEW08_13775, DEW08_23230, DEW08_25405, DEW08_26325, DEW08_29960.
19. (3R)-3-Hydroxydodecanoyl-[acyl-carrier protein] <=> trans-Dodec-2-enoyl-[acp]. (3R)-3-Hydroxydodecanoyl-[acyl-carrier protein] <=> trans-Dodec-2-enoyl-[acp] + H2O (R04965, EC 4.2.1.59). Catalysed by 3-hydroxyacyl-[acyl-carrier-protein] dehydratase: fabZ.
20. trans-Dodec-2-enoyl-[acp] <=> Dodecanoyl-[acyl-carrier protein]. Dodecanoyl-[acyl-carrier protein] + NAD+ <=> trans-Dodec-2-enoyl-[acp] + NADH + H+ (R04724, EC 1.3.1.9). Catalysed by enoyl-[acyl-carrier protein] reductase I: DEW08_05195, DEW08_11865; enoyl-[acyl-carrier protein] reductase II: DEW08_08065. Alternatively: Dodecanoyl-[acyl-carrier protein] + NADP+ <=> trans-Dodec-2-enoyl-[acp] + NADPH + H+ (R04725, EC 1.3.1.10). Catalysed by enoyl-[acyl-carrier protein] reductase I: DEW08_05195, DEW08_11865.
21. Dodecanoyl-[acyl-carrier protein] + Malonyl-[acyl-carrier protein] <=> 3-Oxotetradecanoyl-[acp]. Dodecanoyl-[acyl-carrier protein] + Malonyl-[acyl-carrier protein] <=> 3-Oxotetradecanoyl-[acp] + CO2 + Acyl-carrier protein (R04726, EC 2.3.1.179, 2.3.1.41). Catalysed by 3-oxoacyl-[acyl-carrier-protein] synthase I: DEW08_08435; 3-oxoacyl-[acyl-carrier-protein] synthase II: fabF.
22. 3-Oxotetradecanoyl-[acp] <=> (3R)-3-Hydroxytetradecanoyl-[acyl-carrier protein]. (3R)-3-Hydroxytetradecanoyl-[acyl-carrier protein] + NADP+ <=> 3-Oxotetradecanoyl-[acp] + NADPH + H+ (R04566, EC 1.1.1.100). Catalysed by 3-oxoacyl-[acyl-carrier protein] reductase: DEW08_00615, DEW08_04315, DEW08_08445, DEW08_12345, DEW08_13775, DEW08_23230, DEW08_25405, DEW08_26325, DEW08_29960.
23. (3R)-3-Hydroxytetradecanoyl-[acyl-carrier protein] <=> trans-Tetradec-2-enoyl-[acp]. (3R)-3-Hydroxytetradecanoyl-[acyl-carrier protein] <=> trans-Tetradec-2-enoyl-[acp] + H2O (R04568, EC 4.2.1.59). Catalysed by 3-hydroxyacyl-[acyl-carrier-protein] dehydratase: fabZ.
24. trans-Tetradec-2-enoyl-[acp] <=> Tetradecanoyl-[acp]. Tetradecanoyl-[acp] + NAD+ <=> trans-Tetradec-2-enoyl-[acp] + NADH + H+ (R04966, EC 1.3.1.9). Catalysed by enoyl-[acyl-carrier protein] reductase I: DEW08_05195, DEW08_11865; enoyl-[acyl-carrier protein] reductase II: DEW08_08065. Alternatively: Tetradecanoyl-[acp] + NADP+ <=> trans-Tetradec-2-enoyl-[acp] + NADPH + H+ (R04967, EC 1.3.1.10). Catalysed by enoyl-[acyl-carrier protein] reductase I: DEW08_05195, DEW08_11865.
25. Tetradecanoyl-[acp] + Malonyl-[acyl-carrier protein] <=> 3-Oxohexadecanoyl-[acp]. Tetradecanoyl-[acp] + Malonyl-[acyl-carrier protein] <=> 3-Oxohexadecanoyl-[acp] + CO2 + Acyl-carrier protein (R04968, EC 2.3.1.179, 2.3.1.41). Catalysed by 3-oxoacyl-[acyl-carrier-protein] synthase I: DEW08_08435; 3-oxoacyl-[acyl-carrier-protein] synthase II: fabF.
26. 3-Oxohexadecanoyl-[acp] <=> (3R)-3-Hydroxypalmitoyl-[acyl-carrier protein]. (3R)-3-Hydroxypalmitoyl-[acyl-carrier protein] + NADP+ <=> 3-Oxohexadecanoyl-[acp] + NADPH + H+ (R04543, EC 1.1.1.100). Catalysed by 3-oxoacyl-[acyl-carrier protein] reductase: DEW08_00615, DEW08_04315, DEW08_08445, DEW08_12345, DEW08_13775, DEW08_23230, DEW08_25405, DEW08_26325, DEW08_29960.
27. (3R)-3-Hydroxypalmitoyl-[acyl-carrier protein] <=> trans-Hexadec-2-enoyl-[acp]. (3R)-3-Hydroxypalmitoyl-[acyl-carrier protein] <=> trans-Hexadec-2-enoyl-[acp] + H2O (R04544, EC 4.2.1.59). Catalysed by 3-hydroxyacyl-[acyl-carrier-protein] dehydratase: fabZ.
28. trans-Hexadec-2-enoyl-[acp] <=> Hexadecanoyl-[acp]. Hexadecanoyl-[acp] + NAD+ <=> trans-Hexadec-2-enoyl-[acp] + NADH + H+ (R04969, EC 1.3.1.9). Catalysed by enoyl-[acyl-carrier protein] reductase I: DEW08_05195, DEW08_11865; enoyl-[acyl-carrier protein] reductase II: DEW08_08065. Alternatively: Hexadecanoyl-[acp] + NADP+ <=> trans-Hexadec-2-enoyl-[acp] + NADPH + H+ (R04970, EC 1.3.1.10). Catalysed by enoyl-[acyl-carrier protein] reductase I: DEW08_05195, DEW08_11865.

Reaction sequence 2:
1. Palmitoyl-CoA <=> trans-Hexadec-2-enoyl-CoA. Palmitoyl-CoA + FAD <=> trans-Hexadec-2-enoyl-CoA + FADH2 (R01279, EC 1.3.8.7). Catalysed by acyl-CoA dehydrogenase: DEW08_01735, DEW08_26010, DEW08_28430.
2. trans-Hexadec-2-enoyl-CoA <=> (S)-3-Hydroxyhexadecanoyl-CoA. (S)-3-Hydroxyhexadecanoyl-CoA <=> trans-Hexadec-2-enoyl-CoA + H2O (R04738, EC 4.2.1.17). Catalysed by enoyl-CoA hydratase: DEW08_05715, DEW08_06075.
3. (S)-3-Hydroxyhexadecanoyl-CoA <=> 3-Oxopalmitoyl-CoA. (S)-3-Hydroxyhexadecanoyl-CoA + NAD+ <=> 3-Oxopalmitoyl-CoA + NADH + H+ (R04737, EC 1.1.1.35). Catalysed by 3-hydroxyacyl-CoA dehydrogenase: DEW08_05615, DEW08_22830.
4. 3-Oxopalmitoyl-CoA <=> Tetradecanoyl-CoA + Acetyl-CoA. Tetradecanoyl-CoA + Acetyl-CoA <=> CoA + 3-Oxopalmitoyl-CoA (R03991, EC 2.3.1.16). Catalysed by acetyl-CoA acyltransferase: DEW08_05620.
5. Tetradecanoyl-CoA <=> trans-Tetradec-2-enoyl-CoA. Tetradecanoyl-CoA + FAD <=> trans-Tetradec-2-enoyl-CoA + FADH2 (R03990, EC 1.3.8.7). Catalysed by acyl-CoA dehydrogenase: DEW08_01735, DEW08_26010, DEW08_28430.
6. trans-Tetradec-2-enoyl-CoA <=> (S)-3-Hydroxytetradecanoyl-CoA. (S)-3-Hydroxytetradecanoyl-CoA <=> trans-Tetradec-2-enoyl-CoA + H2O (R04740, EC 4.2.1.17). Catalysed by enoyl-CoA hydratase: DEW08_05715, DEW08_06075.
7. (S)-3-Hydroxytetradecanoyl-CoA <=> 3-Oxotetradecanoyl-CoA. (S)-3-Hydroxytetradecanoyl-CoA + NAD+ <=> 3-Oxotetradecanoyl-CoA + NADH (R04739, EC 1.1.1.35). Catalysed by 3-hydroxyacyl-CoA dehydrogenase: DEW08_05615, DEW08_22830.
8. 3-Oxotetradecanoyl-CoA <=> Lauroyl-CoA + Acetyl-CoA. Lauroyl-CoA + Acetyl-CoA <=> CoA + 3-Oxotetradecanoyl-CoA (R03858, EC 2.3.1.16). Catalysed by acetyl-CoA acyltransferase: DEW08_05620.
9. Lauroyl-CoA <=> 2-trans-Dodecenoyl-CoA. Lauroyl-CoA + FAD <=> 2-trans-Dodecenoyl-CoA + FADH2 (R03857, EC 1.3.8.7). Catalysed by acyl-CoA dehydrogenase: DEW08_01735, DEW08_26010, DEW08_28430.
10. 2-trans-Dodecenoyl-CoA <=> (S)-3-Hydroxydodecanoyl-CoA. (S)-3-Hydroxydodecanoyl-CoA <=> 2-trans-Dodecenoyl-CoA + H2O (R04170, EC 4.2.1.17). Catalysed by enoyl-CoA hydratase: DEW08_05715, DEW08_06075.
11. (S)-3-Hydroxydodecanoyl-CoA <=> 3-Oxododecanoyl-CoA. (S)-3-Hydroxydodecanoyl-CoA + NAD+ <=> 3-Oxododecanoyl-CoA + NADH + H+ (R04741, EC 1.1.1.35). Catalysed by 3-hydroxyacyl-CoA dehydrogenase: DEW08_05615, DEW08_22830.
12. 3-Oxododecanoyl-CoA <=> Decanoyl-CoA + Acetyl-CoA. Decanoyl-CoA + Acetyl-CoA <=> CoA + 3-Oxododecanoyl-CoA (R04742, EC 2.3.1.16). Catalysed by acetyl-CoA acyltransferase: DEW08_05620.
13. Decanoyl-CoA <=> trans-Dec-2-enoyl-CoA. Decanoyl-CoA + FAD <=> trans-Dec-2-enoyl-CoA + FADH2 (R04754, EC 1.3.8.7). Catalysed by acyl-CoA dehydrogenase: DEW08_01735, DEW08_26010, DEW08_28430.
14. trans-Dec-2-enoyl-CoA <=> (S)-Hydroxydecanoyl-CoA. (S)-Hydroxydecanoyl-CoA <=> trans-Dec-2-enoyl-CoA + H2O (R04744, EC 4.2.1.17). Catalysed by enoyl-CoA hydratase: DEW08_05715, DEW08_06075.
15. (S)-Hydroxydecanoyl-CoA <=> 3-Oxodecanoyl-CoA. (S)-Hydroxydecanoyl-CoA + NAD+ <=> 3-Oxodecanoyl-CoA + NADH + H+ (R04743, EC 1.1.1.35). Catalysed by 3-hydroxyacyl-CoA dehydrogenase: DEW08_05615, DEW08_22830.
16. 3-Oxodecanoyl-CoA <=> Octanoyl-CoA + Acetyl-CoA. Octanoyl-CoA + Acetyl-CoA <=> CoA + 3-Oxodecanoyl-CoA (R03778, EC 2.3.1.16). Catalysed by acetyl-CoA acyltransferase: DEW08_05620.
17. Octanoyl-CoA <=> trans-Oct-2-enoyl-CoA. Octanoyl-CoA + FAD <=> trans-Oct-2-enoyl-CoA + FADH2 (R03777, EC 1.3.8.7). Catalysed by acyl-CoA dehydrogenase: DEW08_01735, DEW08_26010, DEW08_28430.
18. trans-Oct-2-enoyl-CoA <=> (S)-3-Hydroxyoctanoyl-CoA. (S)-3-Hydroxyoctanoyl-CoA <=> trans-Oct-2-enoyl-CoA + H2O (R04746, EC 4.2.1.17). Catalysed by enoyl-CoA hydratase: DEW08_05715, DEW08_06075.
19. (S)-3-Hydroxyoctanoyl-CoA <=> 3-Oxooctanoyl-CoA. (S)-3-Hydroxyoctanoyl-CoA + NAD+ <=> 3-Oxooctanoyl-CoA + NADH + H+ (R04745, EC 1.1.1.35). Catalysed by 3-hydroxyacyl-CoA dehydrogenase: DEW08_05615, DEW08_22830.
20. 3-Oxooctanoyl-CoA <=> Hexanoyl-CoA + Acetyl-CoA. Hexanoyl-CoA + Acetyl-CoA <=> CoA + 3-Oxooctanoyl-CoA (R04747, EC 2.3.1.16). Catalysed by acetyl-CoA acyltransferase: DEW08_05620.
21. Hexanoyl-CoA <=> trans-Hex-2-enoyl-CoA. Hexanoyl-CoA + FAD <=> trans-Hex-2-enoyl-CoA + FADH2 (R04751, EC 1.3.8.1, 1.3.8.7). Catalysed by butyryl-CoA dehydrogenase: DEW08_02740; acyl-CoA dehydrogenase: DEW08_01735, DEW08_26010, DEW08_28430.
22. trans-Hex-2-enoyl-CoA <=> (S)-Hydroxyhexanoyl-CoA. (S)-Hydroxyhexanoyl-CoA <=> trans-Hex-2-enoyl-CoA + H2O (R04749, EC 4.2.1.17). Catalysed by enoyl-CoA hydratase: DEW08_05715, DEW08_06075.
23. (S)-Hydroxyhexanoyl-CoA <=> 3-Oxohexanoyl-CoA. (S)-Hydroxyhexanoyl-CoA + NAD+ <=> 3-Oxohexanoyl-CoA + NADH + H+ (R04748, EC 1.1.1.35). Catalysed by 3-hydroxyacyl-CoA dehydrogenase: DEW08_05615, DEW08_22830.
24. 3-Oxohexanoyl-CoA <=> Butanoyl-CoA + Acetyl-CoA. Acetyl-CoA + Butanoyl-CoA <=> CoA + 3-Oxohexanoyl-CoA (R01177, EC 2.3.1.16, 2.3.1.9). Catalysed by acetyl-CoA C-acetyltransferase: DEW08_02735, DEW08_03580, DEW08_05620, DEW08_10930, DEW08_19675, DEW08_28615.
25. Butanoyl-CoA <=> Crotonoyl-CoA. Butanoyl-CoA + FAD <=> FADH2 + Crotonoyl-CoA (R01175, EC 1.3.8.1, 1.3.8.7). Catalysed by butyryl-CoA dehydrogenase: DEW08_02740; acyl-CoA dehydrogenase: DEW08_01735, DEW08_26010, DEW08_28430.
26. Crotonoyl-CoA <=> (S)-3-Hydroxybutanoyl-CoA. (S)-3-Hydroxybutanoyl-CoA <=> Crotonoyl-CoA + H2O (R03026, EC 4.2.1.17). Catalysed by enoyl-CoA hydratase: DEW08_05715, DEW08_06075.
27. (S)-3-Hydroxybutanoyl-CoA <=> Acetoacetyl-CoA. (S)-3-Hydroxybutanoyl-CoA + NAD+ <=> Acetoacetyl-CoA + NADH + H+ (R01975, EC 1.1.1.35). Catalysed by 3-hydroxyacyl-CoA dehydrogenase: DEW08_05615, DEW08_22830.
28. Acetoacetyl-CoA <=> Acetyl-CoA. 2 Acetyl-CoA <=> CoA + Acetoacetyl-CoA (R00238, EC 2.3.1.16, 2.3.1.9). Catalysed by acetyl-CoA C-acetyltransferase: DEW08_02735, DEW08_03580, DEW08_05620, DEW08_10930, DEW08_19675, DEW08_28615.

Reaction sequence 3:
1. Acetyl-CoA + Oxaloacetate <=> Citrate. Citrate + CoA <=> Acetyl-CoA + H2O + Oxaloacetate (R00351, EC 2.3.3.1). Catalysed by citrate synthase: gltA (DEW08_00670), gltA (DEW08_05875), DEW08_22215.
2. Citrate <=> Isocitrate. Citrate <=> cis-Aconitate + H2O (R01325, EC 4.2.1.3). Catalysed by aconitate hydratase 2 / 2-methylisocitrate dehydratase: acnB (DEW08_02995); aconitate hydratase A / 2-methylisocitrate dehydratase: acnA (DEW08_17420). Then: Isocitrate <=> cis-Aconitate + H2O (R01900, EC 4.2.1.3). Catalysed by aconitate hydratase 2 / 2-methylisocitrate dehydratase: acnB; aconitate hydratase A / 2-methylisocitrate dehydratase: acnA. Alternatively: Citrate <=> Isocitrate (R01324, EC 4.2.1.3). Catalysed by aconitate hydratase 2 / 2-methylisocitrate dehydratase: acnB; aconitate hydratase A / 2-methylisocitrate dehydratase: acnA.
3. Isocitrate <=> 2-Oxoglutarate. Isocitrate + NADP+ <=> Oxalosuccinate + NADPH + H+ (R01899, EC 1.1.1.42). Catalysed by isocitrate dehydrogenase: DEW08_08075, DEW08_14505, DEW08_14540. Then: Oxalosuccinate <=> 2-Oxoglutarate + CO2 (R00268, EC 1.1.1.42). Catalysed by isocitrate dehydrogenase: DEW08_08075, DEW08_14505, DEW08_14540. Alternatively: Isocitrate + NADP+ <=> 2-Oxoglutarate + CO2 + NADPH + H+ (R00267, EC 1.1.1.42). Catalysed by isocitrate dehydrogenase: DEW08_08075, DEW08_14505, DEW08_14540.
4. 2-Oxoglutarate + Enzyme N6-(lipoyl)lysine => [Dihydrolipoyllysine-residue succinyltransferase] S-succinyldihydrolipoyllysine. 2-Oxoglutarate + Thiamin diphosphate <=> 3-Carboxy-1-hydroxypropyl-ThPP + CO2 (R00621, EC 1.2.4.2). Catalysed by 2-oxoglutarate dehydrogenase E1 component: sucA (DEW08_16520). Then: 3-Carboxy-1-hydroxypropyl-ThPP + Enzyme N6-(lipoyl)lysine <=> [Dihydrolipoyllysine-residue succinyltransferase] S-succinyldihydrolipoyllysine + Thiamin diphosphate (R03316, EC 1.2.4.2). Catalysed by 2-oxoglutarate dehydrogenase E1 component: sucA. Alternatively: 2-Oxoglutarate + Enzyme N6-(lipoyl)lysine <=> [Dihydrolipoyllysine-residue succinyltransferase] S-succinyldihydrolipoyllysine + CO2 (R01700, EC 1.2.4.2). Catalysed by 2-oxoglutarate dehydrogenase E1 component: sucA.
5. [Dihydrolipoyllysine-residue succinyltransferase] S-succinyldihydrolipoyllysine => Succinyl-CoA + Enzyme N6-(dihydrolipoyl)lysine. Succinyl-CoA + Enzyme N6-(dihydrolipoyl)lysine <=> CoA + [Dihydrolipoyllysine-residue succinyltransferase] S-succinyldihydrolipoyllysine (R02570, EC 2.3.1.61). Catalysed by 2-oxoglutarate dehydrogenase E2 component (dihydrolipoamide succinyltransferase): DEW08_16525.
6. Enzyme N6-(dihydrolipoyl)lysine <=> Enzyme N6-(lipoyl)lysine. Enzyme N6-(dihydrolipoyl)lysine + NAD+ <=> Enzyme N6-(lipoyl)lysine + NADH + H+ (R07618, EC 1.8.1.4). Catalysed by dihydrolipoyl dehydrogenase: lpdA (DEW08_13180), DEW08_15530.
- Alternative to steps 4-5: 2-Oxoglutarate <=> Succinyl-CoA. 2 Reduced ferredoxin + Succinyl-CoA + CO2 + 2 H+ <=> 2 Oxidized ferredoxin + 2-Oxoglutarate + CoA (R01197, EC 1.2.7.11, 1.2.7.3). Catalysed by 2-oxoglutarate/2-oxoacid ferredoxin oxidoreductase subunit alpha: DEW08_17560; 2-oxoglutarate/2-oxoacid ferredoxin oxidoreductase subunit beta: DEW08_17565.
7. Succinyl-CoA <=> Succinate. ATP + Succinate + CoA <=> ADP + Orthophosphate + Succinyl-CoA (R00405, EC 6.2.1.5). Catalysed by succinyl-CoA synthetase alpha subunit: DEW08_16515, DEW08_18505; succinyl-CoA synthetase beta subunit: DEW08_16510, DEW08_18510. Alternatively: Succinyl-CoA + Acetate <=> Acetyl-CoA + Succinate (R10343, EC 2.8.3.18). Catalysed by succinyl-CoA:acetate CoA-transferase: DEW08_02355.
8. Succinate <=> Fumarate. Quinone + Succinate <=> Hydroquinone + Fumarate (R02164, EC 1.3.5.1). Catalysed by succinate dehydrogenase flavoprotein subunit: DEW08_16415; succinate dehydrogenase iron-sulfur subunit: DEW08_16410; succinate dehydrogenase cytochrome b subunit: sdhC (DEW08_16425); succinate dehydrogenase membrane anchor subunit: sdhD (DEW08_16420).
9. Fumarate <=> (S)-Malate. (S)-Malate <=> Fumarate + H2O (R01082, EC 4.2.1.2). Catalysed by fumarate hydratase, class I: DEW08_24060; fumarate hydratase, class II: fumC (DEW08_13560).
10. (S)-Malate <=> Oxaloacetate. (S)-Malate + NAD+ <=> Oxaloacetate + NADH + H+ (R00342, EC 1.1.1.37). Catalysed by malate dehydrogenase: mdh (DEW08_16505).

Reaction sequence 4 (genes listed for only part of it):
1. GTP <=> Formamidopyrimidine nucleoside triphosphate. GTP + H2O <=> Formamidopyrimidine nucleoside triphosphate (R00428, EC 3.5.4.16). Catalysed by GTP cyclohydrolase IA: folE (DEW08_06375).
2. Formamidopyrimidine nucleoside triphosphate <=> 2,5-Diaminopyrimidine nucleoside triphosphate. Formamidopyrimidine nucleoside triphosphate + H2O <=> 2,5-Diaminopyrimidine nucleoside triphosphate + Formate (R05046, EC 3.5.4.16). Catalysed by GTP cyclohydrolase IA: folE.
3. 2,5-Diaminopyrimidine nucleoside triphosphate <=> 2,5-Diamino-6-(5'-triphosphoryl-3',4'-trihydroxy-2'-oxopentyl)-amino-4-oxopyrimidine (R05048, EC 3.5.4.16). Catalysed by GTP cyclohydrolase IA: folE.
4. 2,5-Diamino-6-(5'-triphosphoryl-3',4'-trihydroxy-2'-oxopentyl)-amino-4-oxopyrimidine <=> 7,8-Dihydroneopterin 3'-triphosphate. 7,8-Dihydroneopterin 3'-triphosphate + H2O <=> 2,5-Diamino-6-(5'-triphosphoryl-3',4'-trihydroxy-2'-oxopentyl)-amino-4-oxopyrimidine (R04639, EC 3.5.4.16). Catalysed by GTP cyclohydrolase IA: folE.
5. 7,8-Dihydroneopterin 3'-triphosphate <=> Dihydroneopterin phosphate. Reaction R04638. No gene is listed for this step.
6. Dihydroneopterin phosphate <=> 7,8-Dihydroneopterin. Reaction R04621. No gene is listed for this step.
- Alternative to steps 5-6: 7,8-Dihydroneopterin 3'-triphosphate <=> 7,8-Dihydroneopterin. 7,8-Dihydroneopterin 3'-triphosphate + 3 H2O <=> 7,8-Dihydroneopterin + 3 Orthophosphate (R04620, EC 3.1.3.1). Catalysed by alkaline phosphatase: DEW08_19865, DEW08_19875.
7. 7,8-Dihydroneopterin <=> 6-(Hydroxymethyl)-7,8-dihydropterin. 7,8-Dihydroneopterin <=> Glycolaldehyde + 6-(Hydroxymethyl)-7,8-dihydropterin (R03504, EC 4.1.2.25). Catalysed by 7,8-dihydroneopterin aldolase/epimerase/oxygenase: DEW08_23090.
8. 6-(Hydroxymethyl)-7,8-dihydropterin <=> 6-Hydroxymethyl-7,8-dihydropterin diphosphate. ATP + 6-(Hydroxymethyl)-7,8-dihydropterin <=> AMP + 6-Hydroxymethyl-7,8-dihydropterin diphosphate (R03503, EC 2.7.6.3). Catalysed by 2-amino-4-hydroxy-6-hydroxymethyldihydropteridine diphosphokinase: folK (DEW08_24835).
9. From the product of step 7: 6-(Hydroxymethyl)-7,8-dihydropterin <=> Dihydropteroate. 6-(Hydroxymethyl)-7,8-dihydropterin + 4-Aminobenzoate <=> Dihydropteroate + H2O (R03066, EC 2.5.1.15). Catalysed by dihydropteroate synthase: folP (DEW08_23800).
10. From the product of step 8: 6-Hydroxymethyl-7,8-dihydropterin diphosphate <=> Dihydropteroate. 6-Hydroxymethyl-7,8-dihydropterin diphosphate + 4-Aminobenzoate <=> Diphosphate + Dihydropteroate (R03067, EC 2.5.1.15). Catalysed by dihydropteroate synthase: folP.
11. Dihydropteroate <=> Dihydrofolate. ATP + Dihydropteroate + L-Glutamate <=> ADP + Orthophosphate + Dihydrofolate (R02237, EC 6.3.2.12, 6.3.2.17). Catalysed by dihydrofolate synthase / folylpolyglutamate synthase: DEW08_07915.
12. Dihydrofolate <=> Tetrahydrofolate. Tetrahydrofolate + NAD+ <=> Dihydrofolate + NADH + H+ (R00936, EC 1.5.1.3). Catalysed by dihydrofolate reductase: DEW08_07390. Alternatively: Tetrahydrofolate + NADP+ <=> Dihydrofolate + NADPH + H+ (R00939, EC 1.5.1.3). Catalysed by dihydrofolate reductase: DEW08_07390.

Reaction sequence 5:
1. 5-Phospho-alpha-D-ribose 1-diphosphate + L-Glutamine <=> 5-Phosphoribosylamine. 5-Phosphoribosylamine + Diphosphate + L-Glutamate <=> L-Glutamine + 5-Phospho-alpha-D-ribose 1-diphosphate + H2O (R01072, EC 2.4.2.14). Catalysed by amidophosphoribosyltransferase: DEW08_13860.
2. 5-Phosphoribosylamine <=> 5'-Phosphoribosylglycinamide. ATP + 5-Phosphoribosylamine + Glycine <=> ADP + Orthophosphate + 5'-Phosphoribosylglycinamide (R04144, EC 6.3.4.13). Catalysed by phosphoribosylamine---glycine ligase: DEW08_10800.
3. 5'-Phosphoribosylglycinamide <=> 5'-Phosphoribosyl-N-formylglycinamide. 10-Formyltetrahydrofolate + 5'-Phosphoribosylglycinamide <=> Tetrahydrofolate + 5'-Phosphoribosyl-N-formylglycinamide (R04325, EC 2.1.2.2). Catalysed by phosphoribosylglycinamide formyltransferase 1: DEW08_12315. Alternatively: Formate + ATP + 5'-Phosphoribosylglycinamide <=> ADP + Orthophosphate + 5'-Phosphoribosyl-N-formylglycinamide (R06974, EC 6.3.1.21). Catalysed by phosphoribosylglycinamide formyltransferase 2: purT (DEW08_26635).
4. 5'-Phosphoribosyl-N-formylglycinamide <=> 2-(Formamido)-N1-(5'-phosphoribosyl)acetamidine. ATP + 5'-Phosphoribosyl-N-formylglycinamide + L-Glutamine + H2O <=> ADP + Orthophosphate + 2-(Formamido)-N1-(5'-phosphoribosyl)acetamidine + L-Glutamate (R04463, EC 6.3.5.3). Catalysed by phosphoribosylformylglycinamidine synthase subunit PurS: DEW08_15025; phosphoribosylformylglycinamidine synthase subunit PurQ / glutaminase: DEW08_15065; phosphoribosylformylglycinamidine synthase subunit PurL: DEW08_15070.
5. 2-(Formamido)-N1-(5'-phosphoribosyl)acetamidine <=> Aminoimidazole ribotide. ATP + 2-(Formamido)-N1-(5'-phosphoribosyl)acetamidine <=> ADP + Orthophosphate + Aminoimidazole ribotide (R04208, EC 6.3.3.1). Catalysed by phosphoribosylformylglycinamidine cyclo-ligase: DEW08_12320.
6. Aminoimidazole ribotide <=> 5-Carboxyamino-1-(5-phospho-D-ribosyl)imidazole. ATP + Aminoimidazole ribotide + HCO3- <=> ADP + Orthophosphate + 5-Carboxyamino-1-(5-phospho-D-ribosyl)imidazole (R07404, EC 6.3.4.18). Catalysed by 5-(carboxyamino)imidazole ribonucleotide synthase: DEW08_13530.
7. 5-Carboxyamino-1-(5-phospho-D-ribosyl)imidazole <=> 1-(5-Phospho-D-ribosyl)-5-amino-4-imidazolecarboxylate (R07405, EC 5.4.99.18). Catalysed by 5-(carboxyamino)imidazole ribonucleotide mutase: purE (DEW08_13525).
8. 1-(5-Phospho-D-ribosyl)-5-amino-4-imidazolecarboxylate <=> 1-(5'-Phosphoribosyl)-5-amino-4-(N-succinocarboxamide)-imidazole. ATP + 1-(5-Phospho-D-ribosyl)-5-amino-4-imidazolecarboxylate + L-Aspartate <=> ADP + Orthophosphate + 1-(5'-Phosphoribosyl)-5-amino-4-(N-succinocarboxamide)-imidazole (R04591, EC 6.3.2.6). Catalysed by phosphoribosylaminoimidazole-succinocarboxamide synthase: DEW08_15020, DEW08_23205.
9. 1-(5'-Phosphoribosyl)-5-amino-4-(N-succinocarboxamide)-imidazole <=> 1-(5'-Phosphoribosyl)-5-amino-4-imidazolecarboxamide. 1-(5'-Phosphoribosyl)-5-amino-4-(N-succinocarboxamide)-imidazole <=> Fumarate + 1-(5'-Phosphoribosyl)-5-amino-4-imidazolecarboxamide (R04559, EC 4.3.2.2). Catalysed by adenylosuccinate lyase: DEW08_15000.
10. 1-(5'-Phosphoribosyl)-5-amino-4-imidazolecarboxamide <=> 1-(5'-Phosphoribosyl)-5-formamido-4-imidazolecarboxamide. 10-Formyltetrahydrofolate + 1-(5'-Phosphoribosyl)-5-amino-4-imidazolecarboxamide <=> Tetrahydrofolate + 1-(5'-Phosphoribosyl)-5-formamido-4-imidazolecarboxamide (R04560, EC 2.1.2.3). Catalysed by phosphoribosylaminoimidazolecarboxamide formyltransferase / IMP cyclohydrolase: purH (DEW08_17075).
11. 1-(5'-Phosphoribosyl)-5-formamido-4-imidazolecarboxamide <=> IMP. IMP + H2O <=> 1-(5'-Phosphoribosyl)-5-formamido-4-imidazolecarboxamide (R01127, EC 3.5.4.10). Catalysed by phosphoribosylaminoimidazolecarboxamide formyltransferase / IMP cyclohydrolase: purH.

Reaction sequence 6:
1. 5-Phospho-alpha-D-ribose 1-diphosphate <=> 1-(5-Phospho-D-ribosyl)-ATP. 1-(5-Phospho-D-ribosyl)-ATP + Diphosphate <=> ATP + 5-Phospho-alpha-D-ribose 1-diphosphate (R01071, EC 2.4.2.17). Catalysed by ATP phosphoribosyltransferase: DEW08_21320; ATP phosphoribosyltransferase regulatory subunit: DEW08_23870.
2. 1-(5-Phospho-D-ribosyl)-ATP <=> Phosphoribosyl-AMP. 1-(5-Phospho-D-ribosyl)-ATP + H2O <=> Phosphoribosyl-AMP + Diphosphate (R04035, EC 3.6.1.31). Catalysed by phosphoribosyl-ATP pyrophosphohydrolase: DEW08_07440, hisE (DEW08_13410), hisE (DEW08_23715).
3. Phosphoribosyl-AMP <=> 5-(5-Phospho-D-ribosylaminoformimino)-1-(5-phosphoribosyl)-imidazole-4-carboxamide. Phosphoribosyl-AMP + H2O <=> 5-(5-Phospho-D-ribosylaminoformimino)-1-(5-phosphoribosyl)-imidazole-4-carboxamide (R04037, EC 3.5.4.19). Catalysed by phosphoribosyl-AMP cyclohydrolase: DEW08_13005.
4. 5-(5-Phospho-D-ribosylaminoformimino)-1-(5-phosphoribosyl)-imidazole-4-carboxamide <=> N-(5'-Phospho-D-1'-ribulosylformimino)-5-amino-1-(5''-phospho-D-ribosyl)-4-imidazolecarboxamide (R04640, EC 5.3.1.16). Catalysed by phosphoribosylformimino-5-aminoimidazole carboxamide ribotide isomerase: hisA (DEW08_07430).
5. N-(5'-Phospho-D-1'-ribulosylformimino)-5-amino-1-(5''-phospho-D-ribosyl)-4-imidazolecarboxamide <=> D-erythro-1-(Imidazol-4-yl)glycerol 3-phosphate. N-(5'-Phospho-D-1'-ribulosylformimino)-5-amino-1-(5''-phospho-D-ribosyl)-4-imidazolecarboxamide + L-Glutamine <=> D-erythro-1-(Imidazol-4-yl)glycerol 3-phosphate + 1-(5'-Phosphoribosyl)-5-amino-4-imidazolecarboxamide + L-Glutamate (R04558, EC 4.3.2.10). Catalysed by imidazole glycerol-phosphate synthase subunit HisF: DEW08_07435, DEW08_30055; imidazole glycerol-phosphate synthase subunit HisH: DEW08_07420, DEW08_30060.
6. D-erythro-1-(Imidazol-4-yl)glycerol 3-phosphate <=> 3-(Imidazol-4-yl)-2-oxopropyl phosphate. D-erythro-1-(Imidazol-4-yl)glycerol 3-phosphate <=> 3-(Imidazol-4-yl)-2-oxopropyl phosphate + H2O (R03457, EC 4.2.1.19). Catalysed by imidazoleglycerol-phosphate dehydratase: DEW08_07415.
7. 3-(Imidazol-4-yl)-2-oxopropyl phosphate <=> L-Histidinol phosphate. L-Histidinol phosphate + 2-Oxoglutarate <=> 3-(Imidazol-4-yl)-2-oxopropyl phosphate + L-Glutamate (R03243, EC 2.6.1.9). Catalysed by histidinol-phosphate aminotransferase: DEW08_12975, DEW08_22940.
8. L-Histidinol phosphate <=> L-Histidinol. L-Histidinol phosphate + H2O <=> L-Histidinol + Orthophosphate (R03013, EC 3.1.3.15). Catalysed by histidinol-phosphatase: hisN (DEW08_15625).
9. L-Histidinol <=> L-Histidinal. L-Histidinol + NAD+ <=> L-Histidinal + NADH + H+ (R03012, EC 1.1.1.23). Catalysed by histidinol dehydrogenase: hisD (DEW08_21325).
10. L-Histidinal <=> L-Histidine. L-Histidinal + H2O + NAD+ <=> L-Histidine + NADH + H+ (R01163, EC 1.1.1.23). Catalysed by histidinol dehydrogenase: hisD.

Reaction sequence 7:
1. L-Aspartate <=> 4-Phospho-L-aspartate. ATP + L-Aspartate <=> ADP + 4-Phospho-L-aspartate (R00480, EC 2.7.2.4). Catalysed by aspartate kinase: DEW08_08060.
2. 4-Phospho-L-aspartate <=> L-Aspartate 4-semialdehyde. L-Aspartate 4-semialdehyde + Orthophosphate + NADP+ <=> 4-Phospho-L-aspartate + NADPH + H+ (R02291, EC 1.2.1.11). Catalysed by aspartate-semialdehyde dehydrogenase: DEW08_13640, DEW08_16435.
3. L-Aspartate 4-semialdehyde <=> (2S,4S)-4-Hydroxy-2,3,4,5-tetrahydrodipicolinate. L-Aspartate 4-semialdehyde + Pyruvate <=> (2S,4S)-4-Hydroxy-2,3,4,5-tetrahydrodipicolinate + H2O (R10147, EC 4.3.3.7). Catalysed by 4-hydroxy-tetrahydrodipicolinate synthase: DEW08_13745, DEW08_19525.
4. (2S,4S)-4-Hydroxy-2,3,4,5-tetrahydrodipicolinate <=> 2,3,4,5-Tetrahydrodipicolinate. 2,3,4,5-Tetrahydrodipicolinate + NAD+ + H2O <=> (2S,4S)-4-Hydroxy-2,3,4,5-tetrahydrodipicolinate + NADH + H+ (R04198, EC 1.17.1.8). Catalysed by 4-hydroxy-tetrahydrodipicolinate reductase: DEW08_07465, dapB (DEW08_09395). Alternatively: 2,3,4,5-Tetrahydrodipicolinate + NADP+ + H2O <=> (2S,4S)-4-Hydroxy-2,3,4,5-tetrahydrodipicolinate + NADPH + H+ (R04199, EC 1.17.1.8). Catalysed by 4-hydroxy-tetrahydrodipicolinate reductase: DEW08_07465, dapB.
5. 2,3,4,5-Tetrahydrodipicolinate <=> N-Succinyl-2-L-amino-6-oxoheptanedioate. Succinyl-CoA + 2,3,4,5-Tetrahydrodipicolinate + H2O <=> CoA + N-Succinyl-2-L-amino-6-oxoheptanedioate (R04365, EC 2.3.1.117). Catalysed by 2,3,4,5-tetrahydropyridine-2,6-dicarboxylate N-succinyltransferase: dapD (DEW08_08865).
6. N-Succinyl-2-L-amino-6-oxoheptanedioate <=> N-Succinyl-LL-2,6-diaminoheptanedioate. N-Succinyl-LL-2,6-diaminoheptanedioate + 2-Oxoglutarate <=> N-Succinyl-2-L-amino-6-oxoheptanedioate + L-Glutamate (R04475, EC 2.6.1.17). Catalysed by acetylornithine/N-succinyldiaminopimelate aminotransferase: DEW08_08170; N-succinyldiaminopimelate aminotransferase: DEW08_22805.
7. N-Succinyl-LL-2,6-diaminoheptanedioate <=> LL-2,6-Diaminoheptanedioate. N-Succinyl-LL-2,6-diaminoheptanedioate + H2O <=> Succinate + LL-2,6-Diaminoheptanedioate (R02734, EC 3.5.1.18). Catalysed by succinyl-diaminopimelate desuccinylase: DEW08_05740, DEW08_08860.
8. LL-2,6-Diaminoheptanedioate <=> meso-2,6-Diaminoheptanedioate (R02735, EC 5.1.1.7). Catalysed by diaminopimelate epimerase: DEW08_16600.
9. meso-2,6-Diaminoheptanedioate <=> L-Lysine. meso-2,6-Diaminoheptanedioate <=> L-Lysine + CO2 (R00451, EC 4.1.1.20). Catalysed by diaminopimelate decarboxylase: lysA (DEW08_23315).

Name of this pathway: Metabolic pathways - Azospirillum thermophilum
KEGG pathway azz01100
Class: Pathway map
